AGORA2 Staphylococcus aureus subsp aureus MSSA476: Thiamine metabolism
Organism: Staphylococcus aureus subsp aureus MSSA476
9 reactions and 9 genes.

reaction | equation | compartment | EC | gene rule | PMID
THII: tRNA uracil 4-sulfurtransferase | Adenylyl-[ThiS protein] + S-sulfanylcysteine-[IscS protein] + Nicotinamide adenine dinucleotide phosphate - reduced <=> AMP + HS-[IscS protein] + Nicotinamide adenine dinucleotide phosphate + Thiocarboxy-[ThiS protein] | cytosol | - | 282459.5.1705_21.peg | -
THZPSN: thiazole phosphate synthesis | ATP + L-cysteine + 1-deoxy-D-xylulose 5-phosphate + L-tyrosine => 4-Hydroxy-benzyl alcohol + 4-Methyl-5-(2-phosphoethyl)-thiazole + L-alanine + AMP + Carbon dioxide + Water + proton + Diphosphate | cytosol | - | unknown genes and SAS_RS08270 and unknown gene | -
TMPPP: thiamine-phosphate diphosphorylase | 2-Methyl-4-amino-5-hydroxymethylpyrimidine diphosphate + 4-Methyl-5-(2-phosphoethyl)-thiazole + proton => Diphosphate + Thiamin monophosphate | cytosol | 2.5.1.3 | SAS_RS10850 | -
TMPPP_1: Thiamine-phosphate diphosphorylase | 2-Methyl-4-amino-5-hydroxymethylpyrimidine diphosphate + 4-Methyl-5-[2-(phosphonooxy)ethyl]-1,3-thiazole-2-carboxylate + 2 proton <=> Carbon dioxide + Diphosphate + Thiamin monophosphate | cytosol | - | 282459.5.2076_5.peg | -
TMDPK: Thiamin Pyrophosphokinase (Ec 2.7.6.2) | ATP + Thiamin => AMP + proton + Thiamine diphosphate | cytosol | 2.7.6.2 | SAS_RS06140 | -
TMN: thiaminase | Water + Thiamin => 4-Amino-5-hydroxymethyl-2-methylpyrimidine + 4-Methyl-5-(2-hydroxyethyl)-thiazole + proton | cytosol | 3.5.99.2 | SAS_RS10865 | -
HMPK1: hydroxymethylpyrimidine kinase (ATP) | 4-Amino-5-hydroxymethyl-2-methylpyrimidine + ATP => 4-Amino-2-methyl-5-phosphomethylpyrimidine + ADP + proton | cytosol | 2.7.1.49 | SAS_RS10860 | -
PMPK: phosphomethylpyrimidine kinase | 4-Amino-2-methyl-5-phosphomethylpyrimidine + ATP => 2-Methyl-4-amino-5-hydroxymethylpyrimidine diphosphate + ADP | cytosol | 2.7.4.7 | 282459.5.2078_18.peg | -
HETZK: hydroxyethylthiazole kinase | 4-Methyl-5-(2-hydroxyethyl)-thiazole + ATP => 4-Methyl-5-(2-phosphoethyl)-thiazole + ADP + proton | cytosol | 2.7.1.50 | SAS_RS10855 | -